One subsystem of model_modified (SysBioChalmers/EnzymeConstrained_humanModels), a genome-scale metabolic model of Homo sapiens: 11 reactions and 12 genes.

- glucosaminyl-acylphosphatidylinositol + 0.1 Dolichyl Phosphate D-Mannose, Human Uterine Homolog → H+ + mgacpail heparan sulfate + 0.1 Dolichyl Phosphate in the endoplasmic reticulum. Glcn-Acylpi Mannosyltransferase, Endoplasmic Reticulum (EC 1.1.1.44), encoded by PIGM and PIGX. PMID 11226175, 15635094.
- mgacpail heparan sulfate + 0.1 Dolichyl Phosphate D-Mannose, Human Uterine Homolog → H+ + m2gacpail heparan sulfate + 0.1 Dolichyl Phosphate in the endoplasmic reticulum. H2 Mannosyltransferase, Endoplasmic Reticulum (EC 4.6.1.2), encoded by PIGV. PMID 15623507.
- m2gacpail heparan sulfate + 0.1 Dolichyl Phosphate D-Mannose, Human Uterine Homolog → H+ + m3gacpail heparan sulfate + 0.1 Dolichyl Phosphate in the endoplasmic reticulum. H3 Mannosyltransferase, Endoplasmic Reticulum, encoded by PIGB. PMID 8861954.
- emgacpail heparan sulfate + 0.1 Dolichyl Phosphate D-Mannose, Human Uterine Homolog → H+ + memgacpail heparan sulfate + 0.1 Dolichyl Phosphate in the endoplasmic reticulum. H5 Mannosyltransferase, Endoplasmic Reticulum, encoded by PIGV. PMID 15623507.
- memgacpail heparan sulfate + 0.1 Dolichyl Phosphate D-Mannose, Human Uterine Homolog → H+ + m2emgacpail heparan sulfate + 0.1 Dolichyl Phosphate in the endoplasmic reticulum. B Mannosyltransferase, Endoplasmic Reticulum, encoded by PIGB. PMID 8861954.
- m2emgacpail heparan sulfate + 0.1 Dolichyl Phosphate D-Mannose, Human Uterine Homolog → H+ + m3emgacpail heparan sulfate + 0.1 Dolichyl Phosphate in the endoplasmic reticulum. H6 Mannosyltransferase, Endoplasmic Reticulum, encoded by PIGZ. PMID 15208306.
- em2emgacpail heparan sulfate + 0.1 Dolichyl Phosphate D-Mannose, Human Uterine Homolog → H+ + mem2emgacpail heparan sulfate + 0.1 Dolichyl Phosphate in the endoplasmic reticulum. H7 Mannosyltransferase, Endoplasmic Reticulum, encoded by PIGZ. PMID 15208306.
- H2O + phosphatidylinositol-4,5-bisphosphate ⇌ Pi + 1-phosphatidyl-1D-myo-inositol-5-phosphate in the mitochondria. Phosphatidylinositol-3,4-Bisphosphate 4-Phosphatase (EC 3.1.3.66), encoded by OXSM. PMID 11756679, 7556092, 7567999, 9295334, 9356448.
- ATP + 1-phosphatidyl-1D-myo-inositol-5-phosphate → ADP + H+ + phosphatidylinositol-4,5-bisphosphate in the mitochondria. 1-Phosphatidylinositol 4-Kinase (EC 2.7.1.67), encoded by PI4KB or PI4KA. PMID 10358929, 11493657, 7961848, 9211928.
- ATP + phosphatidylinositol-3,5-bisphosphate → ADP + H+ + phosphatidylinositol-3,4,5-trisphosphate in the endoplasmic reticulum. 1-Phosphatidylinositol-4-Phosphate 5-Kinase (EC 2.7.1.68), encoded by PIP4K2A or PIP4K2C or PIP4K2B. PMID 10231032, 10358929, 11493657, 9211928.
- H2O + phosphatidylinositol-3,4,5-trisphosphate ⇌ phosphatidylinositol-3,5-bisphosphate + Pi in the endoplasmic reticulum. Phosphatidylinositol-3,4,5-Trisphosphate 3-Phosphatase (EC 3.1.3.67), encoded by TPTE2. PMID 7556092.

Genes: PIGB, PIGM, PIGX, PIGV, PIGZ, OXSM, PIP4K2A, PIP4K2C, PIP4K2B, PI4KB, PI4KA, TPTE2

Subsystem: Phosphatidylinositol phosphate metabolism